119857.297 (emmamglass/PATHGENN): Glycerophospholipid metabolism
Organism: Francisella tularensis subsp. holarctica
14 reactions and 18 genes.
The model file names no subsystems; reactions are grouped by the subsystem or pathway that their identifiers have in BiGG, VMH, KEGG or MetaCyc, so a group may be only a fragment of its pathway.
Identifiers like edl:AAZ33_06715 are KEGG genes, often of other species, which seem to stand in for this genome's matching genes.

- ps_BS + H+ ⇌ Phosphatidylethanolamine + CO2 in the cytosol. Phsophatidyl-L-serine carboxy-lyase (EC 4.1.1.65), encoded by ftu:FTT_0384c.
- H2O + Phosphatidylethanolamine ⇌ H+ + Aminoethanol + 1,2-diacyl-sn-glycerol 3-phosphate in the cytosol. Phosphatidylethanolamine phosphatidohydrolase (EC 3.1.4.4), encoded by edl:AAZ33_06715 or xtn:FD63_09840 or mmai:sS8_2624.
- 1,2-diacyl-sn-glycerol 3-phosphate + CTP ⇌ CDP-diacylglycerol + PPi in the cytosol. CTP:phosphatidate cytidyltransferase (EC 2.7.7.41), encoded by ftl:FTL_0229.
- Choline + CDP-diacylglycerol ⇌ CMP + H+ + Lecithin in the cytosol. CDP-diacylglycerol:choline O-phosphatidyltransferase (EC 2.7.8.24), encoded by ftu:FTT_1563.
- Lecithin + H2O ⇌ Choline + H+ + 1,2-diacyl-sn-glycerol 3-phosphate in the cytosol. Phosphatidylcholine phosphatidohydrolase (EC 3.1.4.4), encoded by edl:AAZ33_06715 or xtn:FD63_09840 or mmai:sS8_2624.
- Glycerol-3-phosphate + CDP-diacylglycerol ⇌ Phosphatidylglycerophosphate + CMP + H+ in the cytosol. CDPdiacylglycerol:sn-glycerol-3-phosphate 3-phosphatidyltransferase (EC 2.7.8.5), encoded by ftu:FTT_0320 or hth:HTH_1713.
- H2O + Phosphatidylethanolamine ⇌ Phosphoethanolamine + H+ + 1,2-Diacyl-sn-glycerol in the cytosol. Phosphatidylethanolamine Ethanolaminephosphohydrolase (EC 3.1.4.3), encoded by ftl:FTL_0158 or ftv:CH67_429.
- Phosphatidylglycerol + H2O ⇌ H+ + Glycerol-3-phosphate + 1,2-Diacyl-sn-glycerol in the cytosol. Phosphatidylglycerol cholinephosphohydrolase (EC 3.1.4.3), encoded by ftl:FTL_0158 or ftv:CH67_429.
- FAD + Glycerol-3-phosphate ⇌ Glycerone-phosphate + FADH2 in the cytosol. RXN-6841 (EC 1.1.5.3, 1.1.99.5), encoded by ftl:FTL_1756 or fnk:E1750_04400 or fgl:EM308_03545.
- NAD + Glycerol-3-phosphate ⇌ NADH + H+ + Glycerone-phosphate in the cytosol. 1.1.1.8-RXN (EC 1.1.1.94), encoded by ftl:FTL_0372.
- NADP + Glycerol-3-phosphate ⇌ NADPH + H+ + Glycerone-phosphate in the cytosol. Glycerol-3-Phosphate Dehydrogenase (Nad(P)+)-(Nadp) (EC 1.1.1.94), encoded by ftl:FTL_0372.
- 2 Phosphatidylglycerol ⇌ Cardiolipin + Glycerol in the cytosol. cardiolipin synthase (EC 2.7.8.-), encoded by ftu:FTT_0997 or ftl:FTL_1204.
- Glycerophosphoethanolamine + H2O → H+ + Glycerol-3-phosphate + Aminoethanol in the cytosol. Glycerophosphodiester phosphodiesterase (Glycerophosphoethanolamine) (EC 3.1.4.2, 3.1.4.46), encoded by ftl:FTL_0829 or ftl:FTL_1511.
- Glycerophosphocholine + H2O → H+ + Glycerol-3-phosphate + Choline in the cytosol. Sn-Glycero-3-Phosphocholine Glycerophosphohydrolase (EC 3.1.4.2, 3.1.4.46), encoded by ftl:FTL_0829 or ftl:FTL_1511.

Genes: ftu:FTT_0384c, ftl:FTL_0229, edl:AAZ33_06715, xtn:FD63_09840, mmai:sS8_2624, ftl:FTL_1756, fnk:E1750_04400, fgl:EM308_03545, ftu:FTT_0997, ftl:FTL_1204, ftl:FTL_0158, ftv:CH67_429, ftl:FTL_0372, ftu:FTT_1563, ftl:FTL_0829, ftl:FTL_1511, ftu:FTT_0320, hth:HTH_1713